# Metabolic pathways - Bubalus kerabau (carabao) (part 4 of 11)
KEGG pathway bke01100
Organism: Bubalus kerabau (carabao) (Eukaryotes > Animals > Mammals > Artiodactyla)
Derived from the reference map by orthology, which does not show that the pathway is active here.
Only part of this genome's gene assignments is listed here.

## Creatine pathway (module M00047, complete in this genome)
2. Guanidinoacetate <=> Creatine. S-Adenosyl-L-methionine + Guanidinoacetate <=> S-Adenosyl-L-homocysteine + Creatine (R01883, EC 2.1.1.2). Catalysed by guanidinoacetate N-methyltransferase: GAMT (129631940).
3. Creatine <=> Phosphocreatine. ATP + Creatine <=> ADP + Phosphocreatine (R01881, EC 2.7.3.2). Catalysed by creatine kinase: CKB (129633835), 129634228, CKMT2 (129638491).
4. Phosphocreatine <=> Creatinine. Phosphocreatine <=> Creatinine + Orthophosphate (R07420). Non-enzymatic.

## Proline biosynthesis, glutamate => proline (module M00015, complete in this genome)
1. L-Glutamate <=> L-Glutamyl 5-phosphate. ATP + L-Glutamate <=> ADP + L-Glutamyl 5-phosphate (R00239, EC 2.7.2.11). Catalysed by delta-1-pyrroline-5-carboxylate synthetase: ALDH18A1 (129636585).
2. L-Glutamyl 5-phosphate <=> L-Glutamate 5-semialdehyde. L-Glutamate 5-semialdehyde + Orthophosphate + NADP+ <=> L-Glutamyl 5-phosphate + NADPH + H+ (R03313, EC 1.2.1.41). Catalysed by delta-1-pyrroline-5-carboxylate synthetase: ALDH18A1.
3. L-Glutamate 5-semialdehyde <=> (S)-1-Pyrroline-5-carboxylate. L-Glutamate 5-semialdehyde <=> (S)-1-Pyrroline-5-carboxylate + H2O (R03314). Non-enzymatic.
4. (S)-1-Pyrroline-5-carboxylate <=> L-Proline. Reaction R01251 (PYCR3, PYCR1, PYCR2), as in step 3 of module M00972.

## Acylglycerol degradation (module M00098, complete in this genome)
1. Triacylglycerol <=> 1,2-Diacyl-sn-glycerol. Triacylglycerol + H2O <=> 1,2-Diacyl-sn-glycerol + Fatty acid (R02250, EC 3.1.1.3). Catalysed by bile salt-stimulated lipase: CEL (129622636); patatin-like phospholipase domain-containing protein 3: PNPLA3 (129640793); pancreatic triacylglycerol lipase: PNLIP (129636504); pancreatic lipase-related protein 1: PNLIPRP1 (129636505); pancreatic lipase-related protein 2: 129636613; patatin-like phospholipase domain-containing protein 2: PNPLA2 (129652182); endothelial lipase: LIPG (129636128).
2. 1,2-Diacyl-sn-glycerol <=> 1-Acylglycerol. 1,2-Diacyl-sn-glycerol + H2O <=> 1-Acylglycerol + Fatty acid (R02687, EC 3.1.1.3). Catalysed by bile salt-stimulated lipase: CEL; patatin-like phospholipase domain-containing protein 3: PNPLA3; pancreatic triacylglycerol lipase: PNLIP; pancreatic lipase-related protein 1: PNLIPRP1; pancreatic lipase-related protein 2: 129636613; patatin-like phospholipase domain-containing protein 2: PNPLA2; endothelial lipase: LIPG.
3. 1-Acylglycerol <=> Glycerol. 1-Acylglycerol + H2O <=> Glycerol + Fatty acid (R01351, EC 3.1.1.23). Catalysed by acylglycerol lipase: MGLL (129635582); abhydrolase domain-containing protein 16A: ABHD16A (129645729).

## Betaine biosynthesis, choline => betaine (module M00555, complete in this genome)
1. Choline <=> Betaine aldehyde. Choline + Acceptor <=> Betaine aldehyde + Reduced acceptor (R01025, EC 1.1.99.1). Catalysed by choline dehydrogenase: CHDH (129635325).
2. Betaine aldehyde <=> Betaine. Betaine aldehyde + NAD+ + H2O <=> Betaine + NADH + 2 H+ (R02565, EC 1.2.1.8). Catalysed by aldehyde dehydrogenase family 7 member A1: ALDH7A1. Alternatively: Betaine aldehyde + NADP+ + H2O <=> Betaine + NADPH + 2 H+ (R02566, EC 1.2.1.8). Catalysed by aldehyde dehydrogenase family 7 member A1: ALDH7A1.

## Glycosphingolipid biosynthesis, ganglio series, LacCer => GT3 (module M00069, complete in this genome)
1. Lactosylceramide <=> GM3. CMP-N-acetylneuraminate + Lactosylceramide <=> CMP + GM3 (R05937, EC 2.4.3.9). Catalysed by lactosylceramide alpha-2,3-sialyltransferase (sialyltransferase 9): ST3GAL5 (129623174).
2. GM3 <=> GD3. CMP-N-acetylneuraminate + GM3 <=> CMP + GD3 (R05940, EC 2.4.3.8). Catalysed by alpha-N-acetylneuraminate alpha-2,8-sialyltransferase (sialyltransferase 8A): ST8SIA1 (129646078).
3. GD3 <=> GT3. CMP-N-acetylneuraminate + GD3 <=> CMP + GT3 (R05947, EC 2.4.3.8). Catalysed by alpha-N-acetyl-neuraminate alpha-2,8-sialyltransferase (sialyltransferase 8E): ST8SIA5 (129635865); alpha-N-acetylneuraminate alpha-2,8-sialyltransferase (sialyltransferase 8A): ST8SIA1.

## Keratan sulfate degradation (module M00079, complete in this genome)
1. Keratan sulfate <=> (Gal)2 (GlcNAc)2 (S)3. Reaction R07805.
2. (Gal)2 (GlcNAc)2 (S)3 <=> (Gal)2 (GlcNAc)2 (S)2. G01945 + H2O <=> G01977 + Sulfate (R07806, EC 3.1.6.4). Catalysed by N-acetylgalactosamine-6-sulfatase: GALNS (129631267).
3. (Gal)2 (GlcNAc)2 (S)2 <=> (Gal)1 (GlcNAc)2 (S)2. G01977 + H2O <=> G13073 + D-Galactose (R07807, EC 3.2.1.23). Catalysed by beta-galactosidase: GLB1 (129635313).
4. (Gal)1 (GlcNAc)2 (S)2 <=> (Gal)1 (GlcNAc)2 (S)1. G13073 + H2O <=> G13074 + Sulfate (R07808, EC 3.1.6.14). Catalysed by N-acetylglucosamine-6-sulfatase: GNS.
5. (Gal)1 (GlcNAc)2 (S)1 <=> (Gal)1 (GlcNAc)1 (S)1. Reaction R07809.

## Phosphatidylcholine (PC) biosynthesis, choline => PC (module M00090, complete in this genome)
1. Choline <=> Choline phosphate. ATP + Choline <=> ADP + Choline phosphate (R01021, EC 2.7.1.32). Catalysed by choline/ethanolamine kinase: CHKB (129634726), CHKA (129652244).
2. Choline phosphate <=> CDP-choline. CTP + Choline phosphate <=> Diphosphate + CDP-choline (R01890, EC 2.7.7.15). Catalysed by choline-phosphate cytidylyltransferase: PCYT1B (129639161), PCYT1A (129643666).
3. CDP-choline <=> Phosphatidylcholine. CDP-choline + 1,2-Diacyl-sn-glycerol <=> CMP + Phosphatidylcholine (R01321, EC 2.7.8.2). Catalysed by choline/ethanolamine phosphotransferase: CEPT1 (129654971).

## Phosphatidylcholine (PC) biosynthesis, PE => PC (module M00091, complete in this genome)
1. Phosphatidylethanolamine <=> Phosphatidyl-N-methylethanolamine. S-Adenosyl-L-methionine + Phosphatidylethanolamine <=> S-Adenosyl-L-homocysteine + Phosphatidyl-N-methylethanolamine (R02056, EC 2.1.1.17). Catalysed by phosphatidylethanolamine/phosphatidyl-N-methylethanolamine N-methyltransferase: PEMT (129649180).
2. Phosphatidyl-N-methylethanolamine <=> Phosphatidyl-N-dimethylethanolamine. S-Adenosyl-L-methionine + Phosphatidyl-N-methylethanolamine <=> S-Adenosyl-L-homocysteine + Phosphatidyl-N-dimethylethanolamine (R03424, EC 2.1.1.71). Catalysed by phosphatidylethanolamine/phosphatidyl-N-methylethanolamine N-methyltransferase: PEMT.
3. Phosphatidyl-N-dimethylethanolamine <=> Phosphatidylcholine. S-Adenosyl-L-methionine + Phosphatidyl-N-dimethylethanolamine <=> S-Adenosyl-L-homocysteine + Phosphatidylcholine (R01320, EC 2.1.1.71). Catalysed by phosphatidylethanolamine/phosphatidyl-N-methylethanolamine N-methyltransferase: PEMT.

## Phosphatidylethanolamine (PE) biosynthesis, ethanolamine => PE (module M00092, complete in this genome)
1. Ethanolamine <=> Ethanolamine phosphate. ATP + Ethanolamine <=> ADP + Ethanolamine phosphate (R01468, EC 2.7.1.82). Catalysed by ethanolamine kinase: ETNK1 (129646119); choline/ethanolamine kinase: CHKB, CHKA.
2. Ethanolamine phosphate <=> CDP-ethanolamine. CTP + Ethanolamine phosphate <=> Diphosphate + CDP-ethanolamine (R02038, EC 2.7.7.14). Catalysed by ethanolamine-phosphate cytidylyltransferase: PCYT2 (129648765).
3. CDP-ethanolamine <=> Phosphatidylethanolamine. CDP-ethanolamine + 1,2-Diacyl-sn-glycerol <=> CMP + Phosphatidylethanolamine (R02057, EC 2.7.8.1). Catalysed by ethanolaminephosphotransferase: SELENOI (129623376); choline/ethanolamine phosphotransferase: CEPT1.

## Lipoic acid biosynthesis, animals and bacteria, octanoyl-ACP => dihydrolipoyl-H => dihydrolipoyl-E2 (module M00883, complete in this genome)
1. Octanoyl-[acp] <=> [Glycine cleavage system H]-N6-octanoyl-L-lysine. Octanoyl-[acp] + Glycine cleavage system H <=> [Glycine cleavage system H]-N6-octanoyl-L-lysine + Acyl-carrier protein (R12428, EC 2.3.1.181). Catalysed by lipoyl(octanoyl) transferase 2: LIPT2 (129629203).
2. [Glycine cleavage system H]-N6-octanoyl-L-lysine <=> Dihydrolipoylprotein. [Glycine cleavage system H]-N6-octanoyl-L-lysine + [Fe-S] cluster scaffold protein carrying a [4Fe-4S]2+ cluster + 2 S-Adenosyl-L-methionine + 2 Reduced [2Fe-2S] ferredoxin + 8 H+ <=> Dihydrolipoylprotein + [Fe-S] cluster scaffold protein + 2 Hydrogen sulfide + 4 Fe2+ + 2 L-Methionine + 2 5'-Deoxyadenosine + 2 Oxidized [2Fe-2S] ferredoxin (R12424, EC 2.8.1.8). Catalysed by lipoyl synthase: LIAS (129657781).
3. Dihydrolipoylprotein <=> Enzyme N6-(dihydrolipoyl)lysine. Dihydrolipoylprotein + Lipoyl-carrier protein E2 <=> Glycine cleavage system H + Enzyme N6-(dihydrolipoyl)lysine (R12432, EC 2.3.1.204). Catalysed by lipoyltransferase 1: LIPT1 (129622777).

## Betaine metabolism, animals, betaine => glycine (module M00974, complete in this genome)
1. Betaine <=> N,N-Dimethylglycine. Betaine + L-Homocysteine <=> N,N-Dimethylglycine + L-Methionine (R02821, EC 2.1.1.5). Catalysed by betaine-homocysteine S-methyltransferase: 129620874.
2. N,N-Dimethylglycine <=> Sarcosine. N,N-Dimethylglycine + Tetrahydrofolate + Electron-transferring flavoprotein <=> Sarcosine + 5,10-Methylenetetrahydrofolate + Reduced electron-transferring flavoprotein (R01565, EC 1.5.8.4). Catalysed by dimethylglycine dehydrogenase: DMGDH (129620873).
3. Sarcosine <=> Glycine. Sarcosine + Tetrahydrofolate + Electron-transferring flavoprotein <=> Glycine + 5,10-Methylenetetrahydrofolate + Reduced electron-transferring flavoprotein (R00611, EC 1.5.8.3). Catalysed by sarcosine dehydrogenase: SARDH (129622650).

## GDP-Man biosynthesis, Man => GDP-Man (module M01015, complete in this genome)
1. D-Mannose <=> D-Mannose 6-phosphate. ATP + D-Mannose <=> ADP + D-Mannose 6-phosphate (R01326, EC 2.7.1.1). Catalysed by hexokinase: HKDC1, HK1, HK2, HK3.
2. D-Mannose 6-phosphate <=> D-Mannose 1-phosphate (R01818, EC 5.4.2.8). Catalysed by phosphomannomutase: PMM1 (129641682).
3. D-Mannose 1-phosphate <=> GDP-mannose. GTP + D-Mannose 1-phosphate <=> Diphosphate + GDP-mannose (R00885, EC 2.7.7.13). Catalysed by mannose-1-phosphate guanylyltransferase: GMPPB (129635390), GMPPA (129646796).

## C19-Steroid hormone biosynthesis, pregnenolone => testosterone => dihydrotestosterone (module M00976, complete in this genome)
1. Pregnenolone <=> 17alpha-Hydroxypregnenolone. Reaction R03783.
2. 17alpha-Hydroxypregnenolone <=> Dehydroepiandrosterone. Reaction R08517.
3. Dehydroepiandrosterone <=> Androstenedione. Dehydroepiandrosterone + NAD+ <=> Androstenedione + NADH + H+ (R01837, EC 1.1.1.145, 5.3.3.1). Catalysed by 3beta-hydroxy-Delta5-steroid dehydrogenase / steroid Delta-isomerase: 129656078.
4. Androstenedione <=> Testosterone. Testosterone + NAD+ <=> Androstenedione + NADH + H+ (R01836, EC 1.1.1.239). Catalysed by 17beta-estradiol 17-dehydrogenase / 3alpha(17beta)-hydroxysteroid dehydrogenase (NAD+): HSD17B2 (129632435); 17beta-estradiol 17-dehydrogenase / 3alpha(17beta)-hydroxysteroid dehydrogenase (NAD+) / 3-oxoacyl-[acyl-carrier protein] reductase alpha subunit: HSD17B8 (129646058).
5. Testosterone <=> Dihydrotestosterone. Dihydrotestosterone + NADP+ <=> Testosterone + NADPH + H+ (R02497, EC 1.3.1.22). Catalysed by 3-oxo-5-alpha-steroid 4-dehydrogenase 2: SRD5A2 (129622365); 3-oxo-5-alpha-steroid 4-dehydrogenase 3 / polyprenol reductase: SRD5A3 (129657875).

## C21-Steroid hormone biosynthesis, progesterone => cortisol/cortisone (module M00109, complete in this genome)
1. Progesterone <=> 17alpha-Hydroxyprogesterone. Reaction R02211.
2. 17alpha-Hydroxyprogesterone <=> 11-Deoxycortisol. 17alpha-Hydroxyprogesterone + [Reduced NADPH---hemoprotein reductase] + Oxygen <=> 11-Deoxycortisol + [Oxidized NADPH---hemoprotein reductase] + H2O (R03326, EC 1.14.14.16). Catalysed by steroid 21-monooxygenase: 129645771.
3. 11-Deoxycortisol <=> Cortisol. Reaction R02843.
4. Cortisol <=> Cortisone. Cortisol + NADP+ <=> Cortisone + NADPH + H+ (R02836, EC 1.1.1.146). Catalysed by corticosteroid 11-beta-dehydrogenase isozyme 1: HSD11B1L (129627027), HSD11B1 (129653423).

## GABA biosynthesis, eukaryotes, putrescine => GABA (module M00135, complete in this genome)
1. Putrescine <=> N-Acetylputrescine. Reaction R01156.
2. N-Acetylputrescine <=> N4-Acetylaminobutanal. N-Acetylputrescine + H2O + Oxygen <=> N4-Acetylaminobutanal + Ammonia + Hydrogen peroxide (R04025, EC 1.4.3.4). Catalysed by monoamine oxidase: MAOA (129638522), MAOB (129639410).
3. N4-Acetylaminobutanal <=> 4-Acetamidobutanoate. N4-Acetylaminobutanal + NAD+ + H2O <=> 4-Acetamidobutanoate + NADH + H+ (R05050, EC 1.2.1.3). Catalysed by aldehyde dehydrogenase (NAD+): ALDH2 (129630135), ALDH3A2 (129649208), ALDH1B1 (129650278); aldehyde dehydrogenase family 9 member A1: ALDH9A1 (129656568); aldehyde dehydrogenase family 7 member A1: ALDH7A1.
4. 4-Acetamidobutanoate <=> 4-Aminobutanoate. Reaction R01987.

## Lactosylceramide biosynthesis (module M00066, complete in this genome)
1. N-Acylsphingosine <=> Glucosylceramide. UDP-glucose + N-Acylsphingosine <=> UDP + Glucosylceramide (R01497, EC 2.4.1.80). Catalysed by ceramide glucosyltransferase: UGCG (129650649).
2. Glucosylceramide <=> Lactosylceramide. Glucosylceramide + UDP-alpha-D-galactose <=> Lactosylceramide + UDP (R03354, EC 2.4.1.274). Catalysed by beta-1,4-galactosyltransferase 6: B4GALT6 (129635933); beta-1,4-galactosyltransferase 5: B4GALT5 (129626073).

## Glutathione biosynthesis, glutamate => glutathione (module M00118, complete in this genome)
1. L-Glutamate <=> gamma-L-Glutamyl-L-cysteine. ATP + L-Glutamate + L-Cysteine <=> ADP + Orthophosphate + gamma-L-Glutamyl-L-cysteine (R00894, EC 6.3.2.2). Catalysed by glutamate---cysteine ligase catalytic subunit: GCLC (129646074); glutamate---cysteine ligase regulatory subunit: GCLM (129655106).
2. gamma-L-Glutamyl-L-cysteine <=> Glutathione. ATP + gamma-L-Glutamyl-L-cysteine + Glycine <=> ADP + Orthophosphate + Glutathione (R00497, EC 6.3.2.3). Catalysed by glutathione synthase: GSS (129625874).

## Sphingosine degradation (module M00100, complete in this genome)
1. Sphingosine <=> Sphingosine 1-phosphate. Sphingosine + ATP <=> Sphingosine 1-phosphate + ADP (R01926, EC 2.7.1.91). Catalysed by sphingosine kinase: SPHK2 (129630883), SPHK1 (129648665).
2. Sphingosine 1-phosphate <=> Ethanolamine phosphate. Sphingosine 1-phosphate <=> Ethanolamine phosphate + Hexadecenal (R06516, EC 4.1.2.27). Catalysed by sphinganine-1-phosphate aldolase: SGPL1 (129619761).

## Glycosphingolipid biosynthesis, globo-series, LacCer => Gb4Cer (module M00068, complete in this genome)
1. Lactosylceramide <=> Globotriaosylceramide. UDP-D-galactose + Lactosylceramide <=> UDP + Globotriaosylceramide (R05960, EC 2.4.1.228). Catalysed by lactosylceramide 4-alpha-galactosyltransferase: A4GALT (129641332).
2. Globotriaosylceramide <=> Globoside. UDP-N-acetyl-D-galactosamine + Globotriaosylceramide <=> UDP + Globoside (R05962, EC 2.4.1.79). Catalysed by galactosylgalactosylglucosylceramide beta-D-acetylgalactosaminyltransferase: B3GALNT1 (129643944).

## Glycosphingolipid biosynthesis, lacto-series, LacCer => Lc4Cer (module M00070, complete in this genome)
1. Lactosylceramide <=> Lc3Cer. UDP-N-acetyl-D-glucosamine + Lactosylceramide <=> UDP + Lc3Cer (R05971, EC 2.4.1.206). Catalysed by beta-1,3-N-acetylglucosaminyltransferase 5: B3GNT5 (129643822).
2. Lc3Cer <=> Lc4Cer. UDP-D-galactose + Lc3Cer <=> UDP + Lc4Cer (R06006, EC 2.4.1.86). Catalysed by beta-1,3-galactosyltransferase 5: B3GALT5 (129644540); beta-1,3-galactosyltransferase 1: B3GALT1 (129646347); beta-1,3-galactosyltransferase 2: B3GALT2 (129652821).

## Glycogen degradation, glycogen => glucose-6P (module M00855, complete in this genome)
1. Starch <=> D-Glucose 1-phosphate. Starch + Orthophosphate <=> Amylose + D-Glucose 1-phosphate (R02111, EC 2.4.1.1). Catalysed by glycogen phosphorylase: 129621317, PYGB (129625598), PYGM (129652369); glycogen debranching enzyme: AGL (129655068).
2. D-Glucose 1-phosphate <=> D-Glucose 6-phosphate (R08639, EC 5.4.2.2). Catalysed by phosphoglucomutase: PGM1 (129655332).

## GDP-L-Fuc biosynthesis, GDP-Man => GDP-L-Fuc (module M01016, complete in this genome)
1. GDP-mannose <=> GDP-4-dehydro-6-deoxy-D-mannose. GDP-mannose <=> GDP-4-dehydro-6-deoxy-D-mannose + H2O (R00888, EC 4.2.1.47). Catalysed by GDPmannose 4,6-dehydratase: GMDS (129645368).
2. GDP-4-dehydro-6-deoxy-D-mannose <=> GDP-L-fucose. GDP-L-fucose + NADP+ <=> GDP-4-dehydro-6-deoxy-D-mannose + NADPH + H+ (R05692, EC 1.1.1.271). Catalysed by GDP-L-fucose synthase: GFUS (129626517).

## Bile acid biosynthesis, cholesterol => cholate/chenodeoxycholate (module M00104, partly present)
1. Cholesterol <=> 7alpha-Hydroxycholesterol. Cholesterol + Oxygen + [Reduced NADPH---hemoprotein reductase] <=> 7alpha-Hydroxycholesterol + [Oxidized NADPH---hemoprotein reductase] + H2O (R01463, EC 1.14.14.23). Catalysed by cholesterol 7alpha-monooxygenase: 129627222.
2. 7alpha-Hydroxycholesterol <=> 7alpha-Hydroxycholest-4-en-3-one. 7alpha-Hydroxycholesterol + NAD+ <=> 7alpha-Hydroxycholest-4-en-3-one + NADH + H+ (R04263, EC 1.1.1.181). Catalysed by cholest-5-ene-3beta,7alpha-diol 3beta-dehydrogenase: HSD3B7 (129637424).
3. 7alpha-Hydroxycholest-4-en-3-one <=> 4-Cholesten-7alpha,12alpha-diol-3-one. 7alpha-Hydroxycholest-4-en-3-one + [Reduced NADPH---hemoprotein reductase] + Oxygen <=> 4-Cholesten-7alpha,12alpha-diol-3-one + [Oxidized NADPH---hemoprotein reductase] + H2O (R04826, EC 1.14.14.139). Catalysed by sterol 12-alpha-hydroxylase: 129634823.
4. 4-Cholesten-7alpha,12alpha-diol-3-one <=> 7alpha,12alpha-Dihydroxy-5beta-cholestan-3-one. Reaction R04823.
5. 7alpha,12alpha-Dihydroxy-5beta-cholestan-3-one <=> 3alpha,7alpha,12alpha-Trihydroxy-5beta-cholestane. Reaction R04824 or R04825.
6. 3alpha,7alpha,12alpha-Trihydroxy-5beta-cholestane <=> 3alpha,7alpha,12alpha,26-Tetrahydroxy-5beta-cholestane. 3alpha,7alpha,12alpha-Trihydroxy-5beta-cholestane + Oxygen + 2 H+ + 2 Reduced adrenal ferredoxin <=> 3alpha,7alpha,12alpha,26-Tetrahydroxy-5beta-cholestane + H2O + 2 Oxidized adrenal ferredoxin (R04807, EC 1.14.15.15). Catalysed by cholestanetriol 26-monooxygenase: 129646770.
7. 3alpha,7alpha,12alpha,26-Tetrahydroxy-5beta-cholestane <=> 3alpha,7alpha,12alpha-Trihydroxy-5beta-cholestan-26-al (R08759, EC 1.14.15.15). Catalysed by cholestanetriol 26-monooxygenase: 129646770.
8. 3alpha,7alpha,12alpha-Trihydroxy-5beta-cholestan-26-al <=> 3alpha,7alpha,12alpha-Trihydroxy-5beta-cholestanoate. 3alpha,7alpha,12alpha-Trihydroxy-5beta-cholestan-26-al + Oxygen + 2 H+ + 2 Reduced adrenal ferredoxin <=> 3alpha,7alpha,12alpha-Trihydroxy-5beta-cholestanoate + H2O + 2 Oxidized adrenal ferredoxin (R08761, EC 1.14.15.15). Catalysed by cholestanetriol 26-monooxygenase: 129646770.
9. 3alpha,7alpha,12alpha-Trihydroxy-5beta-cholestanoate <=> (25R)-3alpha,7alpha,12alpha-Trihydroxy-5beta-cholestan-26-oyl-CoA. Reaction R08733.
10. (25R)-3alpha,7alpha,12alpha-Trihydroxy-5beta-cholestan-26-oyl-CoA <=> (25S)-3alpha,7alpha,12alpha-Trihydroxy-5beta-cholestan-26-oyl-CoA (R08734, EC 5.1.99.4). Catalysed by alpha-methylacyl-CoA racemase: AMACR (129632937).
11. (25S)-3alpha,7alpha,12alpha-Trihydroxy-5beta-cholestan-26-oyl-CoA <=> (24E)-3alpha,7alpha,12alpha-Trihydroxy-5beta-cholest-24-enoyl-CoA. Reaction R08735 (ACOX2), as in step 1 of module M00862.
12. (24E)-3alpha,7alpha,12alpha-Trihydroxy-5beta-cholest-24-enoyl-CoA <=> (24R,25R)-3alpha,7alpha,12alpha,24-Tetrahydroxy-5beta-cholestanoyl-CoA. Reaction R04813 (HSD17B4), as in step 2 of module M00862.
13. (24R,25R)-3alpha,7alpha,12alpha,24-Tetrahydroxy-5beta-cholestanoyl-CoA <=> 3alpha,7alpha,12alpha-Trihydroxy-5beta-24-oxocholestanoyl-CoA. Reaction R04812 (HSD17B4), as in step 3 of module M00862.
14. 3alpha,7alpha,12alpha-Trihydroxy-5beta-24-oxocholestanoyl-CoA <=> Choloyl-CoA. Reaction R03719 (129655438), as in step 4 of module M00862.
15. Choloyl-CoA <=> Cholic acid. Choloyl-CoA + H2O <=> Cholic acid + CoA (R07296, EC 3.1.2.27). Catalysed by bile acid-CoA:amino acid N-acyltransferase: 129650548.
16. From the product of step 2: 7alpha-Hydroxycholest-4-en-3-one <=> 7alpha-Hydroxy-5beta-cholestan-3-one. Reaction R04817.
17. 7alpha-Hydroxy-5beta-cholestan-3-one <=> 3alpha,7alpha-Dihydroxy-5beta-cholestane. Reaction R04818 or R04819.
18. 3alpha,7alpha-Dihydroxy-5beta-cholestane <=> 3alpha,7alpha,26-Trihydroxy-5beta-cholestane. 3alpha,7alpha-Dihydroxy-5beta-cholestane + Oxygen + 2 H+ + 2 Reduced adrenal ferredoxin <=> 3alpha,7alpha,26-Trihydroxy-5beta-cholestane + H2O + 2 Oxidized adrenal ferredoxin (R04806, EC 1.14.15.15). Catalysed by cholestanetriol 26-monooxygenase: 129646770.
19. 3alpha,7alpha,26-Trihydroxy-5beta-cholestane <=> 3alpha,7alpha-Dihydroxy-5beta-cholestan-26-al (R08758, EC 1.14.15.15). Catalysed by cholestanetriol 26-monooxygenase: 129646770.
20. 3alpha,7alpha-Dihydroxy-5beta-cholestan-26-al <=> 3alpha,7alpha-Dihydroxy-5beta-cholestanate. 3alpha,7alpha-Dihydroxy-5beta-cholestan-26-al + Oxygen + 2 H+ + 2 Reduced adrenal ferredoxin <=> 3alpha,7alpha-Dihydroxy-5beta-cholestanate + H2O + 2 Oxidized adrenal ferredoxin (R08760, EC 1.14.15.15). Catalysed by cholestanetriol 26-monooxygenase: 129646770.
21. 3alpha,7alpha-Dihydroxy-5beta-cholestanate <=> (25R)-3alpha,7alpha-Dihydroxy-5beta-cholestanoyl-CoA. Reaction R08738.
22. (25R)-3alpha,7alpha-Dihydroxy-5beta-cholestanoyl-CoA <=> (25S)-3alpha,7alpha-Dihydroxy-5beta-cholestanoyl-CoA (R08739, EC 5.1.99.4). Catalysed by alpha-methylacyl-CoA racemase: AMACR.
23. (25S)-3alpha,7alpha-Dihydroxy-5beta-cholestanoyl-CoA <=> (24E)-3alpha,7alpha-Dihydroxy-5beta-cholest-24-enoyl-CoA. Reaction R08740 (ACOX2), as in step 5 of module M00862.
24. (24E)-3alpha,7alpha-Dihydroxy-5beta-cholest-24-enoyl-CoA <=> (24R,25R)-3alpha,7alpha,24-Trihydroxy-5beta-cholestanoyl-CoA. Reaction R04809 (HSD17B4), as in step 6 of module M00862.
25. (24R,25R)-3alpha,7alpha,24-Trihydroxy-5beta-cholestanoyl-CoA <=> 3alpha,7alpha-Dihydroxy-5beta-24-oxocholestanoyl-CoA. Reaction R04810 (HSD17B4), as in step 7 of module M00862.
26. 3alpha,7alpha-Dihydroxy-5beta-24-oxocholestanoyl-CoA <=> Chenodeoxycholoyl-CoA. Reaction R04811 (129655438), as in step 8 of module M00862.
27. Chenodeoxycholoyl-CoA <=> Chenodeoxycholate. Chenodeoxycholate + CoA <=> Chenodeoxycholoyl-CoA + H2O (R03974, EC 3.1.2.27). Catalysed by bile acid-CoA:amino acid N-acyltransferase: 129650548.

## N-glycan precursor biosynthesis (module M00055, partly present)
1. Dolichyl phosphate <=> N-Acetyl-D-glucosaminyldiphosphodolichol. Reaction R05969.
2. N-Acetyl-D-glucosaminyldiphosphodolichol <=> N,N'-Chitobiosyldiphosphodolichol. UDP-N-acetyl-D-glucosamine + N-Acetyl-D-glucosaminyldiphosphodolichol <=> UDP + N,N'-Chitobiosyldiphosphodolichol (R05970, EC 2.4.1.141). Catalysed by beta-1,4-N-acetylglucosaminyltransferase: ALG14 (129655095).
3. N,N'-Chitobiosyldiphosphodolichol <=> (GlcNAc)2 (Man)1 (PP-Dol)1. GDP-D-mannose + N,N'-Chitobiosyldiphosphodolichol <=> GDP + G00003 (R05972, EC 2.4.1.142). Catalysed by beta-1,4-mannosyltransferase: ALG1 (129637871).
4. (GlcNAc)2 (Man)1 (PP-Dol)1 <=> (GlcNAc)2 (Man)2 (PP-Dol)1. GDP-D-mannose + G00003 <=> GDP + G00004 (R05973, EC 2.4.1.132). Catalysed by alpha-1,3/alpha-1,6-mannosyltransferase: ALG2 (129650310).
5. (GlcNAc)2 (Man)2 (PP-Dol)1 <=> (GlcNAc)2 (Man)3 (PP-Dol)1. GDP-D-mannose + G00004 <=> GDP + G00005 (R06238, EC 2.4.1.257). Catalysed by alpha-1,3/alpha-1,6-mannosyltransferase: ALG2.
6. (GlcNAc)2 (Man)3 (PP-Dol)1 <=> (GlcNAc)2 (Man)4 (PP-Dol)1. G00005 + GDP-D-mannose <=> G10526 + GDP (R06127, EC 2.4.1.131). Catalysed by alpha-1,2-mannosyltransferase: ALG11 (129624402).
7. (GlcNAc)2 (Man)4 (PP-Dol)1 <=> (GlcNAc)2 (Man)5 (PP-Dol)1. G10526 + GDP-D-mannose <=> G00006 + GDP (R06128, EC 2.4.1.131). Catalysed by alpha-1,2-mannosyltransferase: ALG11.
8. (GlcNAc)2 (Man)5 (PP-Dol)1 <=> (GlcNAc)2 (Man)6 (PP-Dol)1. Reaction R06258.
9. (GlcNAc)2 (Man)6 (PP-Dol)1 <=> (GlcNAc)2 (Man)7 (PP-Dol)1. Dolichyl phosphate D-mannose + G10595 <=> Dolichyl phosphate + G10596 (R06259, EC 2.4.1.259). Catalysed by alpha-1,2-mannosyltransferase: ALG9 (129628521).
10. (GlcNAc)2 (Man)7 (PP-Dol)1 <=> (GlcNAc)2 (Man)8 (PP-Dol)1. Dolichyl phosphate D-mannose + G10596 <=> Dolichyl phosphate + G10597 (R06260, EC 2.4.1.260). Catalysed by alpha-1,6-mannosyltransferase: ALG12 (129636853).
11. (GlcNAc)2 (Man)8 (PP-Dol)1 <=> (GlcNAc)2 (Man)9 (PP-Dol)1. Dolichyl phosphate D-mannose + G10597 <=> Dolichyl phosphate + G00007 (R06261, EC 2.4.1.261). Catalysed by alpha-1,2-mannosyltransferase: ALG9.
12. From the substrate of step 1: Dolichyl phosphate <=> Dolichyl beta-D-glucosyl phosphate. UDP-glucose + Dolichyl phosphate <=> UDP + Dolichyl beta-D-glucosyl phosphate (R01005, EC 2.4.1.117). Catalysed by dolichyl-phosphate beta-glucosyltransferase: ALG5 (129624423).
13. Dolichyl beta-D-glucosyl phosphate + (GlcNAc)2 (Man)9 (PP-Dol)1 <=> (Glc)1 (GlcNAc)2 (Man)9 (PP-Dol)1. Dolichyl D-glucosyl phosphate + G00007 <=> Dolichyl phosphate + G10598 (R06262, EC 2.4.1.267). Catalysed by alpha-1,3-glucosyltransferase: ALG6 (129655337).
14. (Glc)1 (GlcNAc)2 (Man)9 (PP-Dol)1 <=> (Glc)2 (GlcNAc)2 (Man)9 (PP-Dol)1. Dolichyl D-glucosyl phosphate + G10598 <=> Dolichyl phosphate + G10599 (R06263, EC 2.4.1.265). Catalysed by alpha-1,3-glucosyltransferase: ALG8 (129652623).
15. (Glc)2 (GlcNAc)2 (Man)9 (PP-Dol)1 <=> (Glc)3 (GlcNAc)2 (Man)9 (PP-Dol)1. Dolichyl D-glucosyl phosphate + G10599 <=> Dolichyl phosphate + G00008 (R06264, EC 2.4.1.256). Catalysed by alpha-1,2-glucosyltransferase: ALG10 (129646939).

## O-glycan biosynthesis, mannose type (core M3) (module M00872, partly present)
1. Dolichyl phosphate D-mannose + [Protein]-L-serine <=> (Man)1 (Ser/Thr)1. Dolichyl phosphate D-mannose + [Protein]-L-serine <=> Dolichyl phosphate + G13027 (R07620, EC 2.4.1.109). Catalysed by dolichyl-phosphate-mannose-protein mannosyltransferase: POMT2 (129621843), POMT1 (129623669).
2. (Man)1 (Ser/Thr)1 <=> (GlcNAc)1 (Man)1 (Ser/Thr)1. UDP-N-acetyl-D-glucosamine + G13027 <=> UDP + G13087 (R11407, EC 2.4.1.312). Catalysed by protein O-mannose beta-1,4-N-acetylglucosaminyltransferase: POMGNT2 (129635001).
3. (GlcNAc)1 (Man)1 (Ser/Thr)1 <=> O-mannose core M3. G13087 + UDP-N-acetyl-D-galactosamine <=> O-mannose core M3 + UDP (R12292, EC 2.4.1.313). Catalysed by beta-1,3-N-acetylgalactosaminyltransferase 2: B3GALNT2 (129657940).
4. O-mannose core M3 <=> Phospho-core M3. O-mannose core M3 + ATP <=> Phospho-core M3 + ADP (R12293, EC 2.7.1.183). Catalysed by glycoprotein-mannosyl O6-kinase: POMK (129642962).
5. New starting compound: CTP + D-Ribitol 5-phosphate <=> CDP-ribitol. Reaction R02921.
6. CDP-ribitol + Phospho-core M3 <=> (GalNAc)1 (GlcNAc)1 (Man)1 (Rib-ol)1 (P)2 (Ser/Thr)1. Phospho-core M3 + CDP-ribitol <=> G13093 + CMP (R12294, EC 2.7.8.-). Catalysed by fukutin: FKTN (129650591).
7. (GalNAc)1 (GlcNAc)1 (Man)1 (Rib-ol)1 (P)2 (Ser/Thr)1 <=> (GalNAc)1 (GlcNAc)1 (Man)1 (Rib-ol)2 (P)3 (Ser/Thr)1. G13093 + CDP-ribitol <=> G13094 + CMP (R12295, EC 2.7.8.-). Catalysed by fukutin-related protein: FKRP (129631038).
8. (GalNAc)1 (GlcNAc)1 (Man)1 (Rib-ol)2 (P)3 (Ser/Thr)1 <=> (GalNAc)1 (GlcNAc)1 (Man)1 (Rib-ol)2 (Xyl)1 (P)3 (Ser/Thr)1. UDP-D-xylose + G13094 <=> UDP + G13095 (R12244, EC 2.4.2.61). Catalysed by alpha-dystroglycan beta1,4-xylosyltransferase: RXYLT1 (129650685).
9. (GalNAc)1 (GlcNAc)1 (Man)1 (Rib-ol)2 (Xyl)1 (P)3 (Ser/Thr)1 <=> (GalNAc)1 (GlcA)1 (GlcNAc)1 (Man)1 (Rib-ol)2 (Xyl)1 (P)3 (Ser/Thr)1. G13095 + UDP-D-glucuronate <=> G13096 + UDP (R12296, EC 2.4.1.-). Catalysed by beta-1,4-glucuronyltransferase 1: B4GAT1 (129652294).
10. (GalNAc)1 (GlcA)1 (GlcNAc)1 (Man)1 (Rib-ol)2 (Xyl)1 (P)3 (Ser/Thr)1 <=> (GalNAc)1 (GlcA)1 (GlcNAc)1 (Man)1 (Rib-ol)2 (Xyl)2 (P)3 (Ser/Thr)1. G13096 + UDP-D-xylose <=> G13097 + UDP (R12297, EC 2.4.2.-). Catalysed by glycosyltransferase-like protein LARGE: LARGE2 (129627622), LARGE1 (129647635).
11. (GalNAc)1 (GlcA)1 (GlcNAc)1 (Man)1 (Rib-ol)2 (Xyl)2 (P)3 (Ser/Thr)1 <=> (GalNAc)1 (GlcA)2 (GlcNAc)1 (Man)1 (Rib-ol)2 (Xyl)2 (P)3 (Ser/Thr)1. G13097 + UDP-D-glucuronate <=> G13098 + UDP (R12298, EC 2.4.1.-). Catalysed by glycosyltransferase-like protein LARGE: LARGE2, LARGE1.

## Photorespiration (module M00532, partly present)
1. D-Ribulose 1,5-bisphosphate <=> 2-Phosphoglycolate + 3-Phospho-D-glycerate. Reaction R03140.
2. 2-Phosphoglycolate <=> Glycolate. 2-Phosphoglycolate + H2O <=> Glycolate + Orthophosphate (R01334, EC 3.1.3.18). Catalysed by phosphoglycolate phosphatase: PGP (129637766).
3. Glycolate + Oxygen <=> Glyoxylate + Hydrogen peroxide (R00475, EC 1.1.3.15). Catalysed by (S)-2-hydroxy-acid oxidase: HAO1 (129625654), HAO2 (129656079).
4. Hydrogen peroxide => Oxygen. 2 Hydrogen peroxide <=> Oxygen + 2 H2O (R00009, EC 1.11.1.6). Catalysed by catalase: CAT (129629306).
5. From the product of step 3: Glyoxylate + L-Glutamate <=> 2-Oxoglutarate + Glycine. Glycine + 2-Oxoglutarate <=> Glyoxylate + L-Glutamate (R00372, EC 2.6.1.44). Catalysed by alanine-glyoxylate transaminase / (R)-3-amino-2-methylpropionate-pyruvate transaminase: AGXT2 (129633078); alanine-glyoxylate transaminase / serine-glyoxylate transaminase / serine-pyruvate transaminase: AGXT (129656377).
* Alternative to step 5: Glyoxylate <=> Glycine. L-Alanine + Glyoxylate <=> Pyruvate + Glycine (R00369, EC 2.6.1.44). Catalysed by alanine-glyoxylate transaminase / (R)-3-amino-2-methylpropionate-pyruvate transaminase: AGXT2; alanine-glyoxylate transaminase / serine-glyoxylate transaminase / serine-pyruvate transaminase: AGXT.
6. Glycine <=> L-Serine. 5,10-Methylenetetrahydrofolate + Glycine + H2O <=> Tetrahydrofolate + L-Serine (R00945, EC 2.1.2.1). Catalysed by glycine hydroxymethyltransferase: SHMT1 (129649195), SHMT2 (129650156).
7. L-Serine + Glyoxylate <=> Hydroxypyruvate + Glycine (R00588, EC 2.6.1.45). Catalysed by alanine-glyoxylate transaminase / serine-glyoxylate transaminase / serine-pyruvate transaminase: AGXT.
8. Hydroxypyruvate <=> D-Glycerate. D-Glycerate + NAD+ <=> Hydroxypyruvate + NADH + H+ (R01388, EC 1.1.1.81). Catalysed by glyoxylate/hydroxypyruvate reductase: GRHPR (129650264). Alternatively: D-Glycerate + NADP+ <=> Hydroxypyruvate + NADPH + H+ (R01392, EC 1.1.1.79, 1.1.1.81). Catalysed by glyoxylate/hydroxypyruvate reductase: GRHPR.
9. D-Glycerate <=> 3-Phospho-D-glycerate. Reaction R01514.
10. From the product of step 7: Glycine <=> Ammonia. Glycine + Tetrahydrofolate + NAD+ <=> 5,10-Methylenetetrahydrofolate + Ammonia + CO2 + NADH + H+ (R01221, EC 1.4.1.27). Catalysed by dihydrolipoyl dehydrogenase: DLD; glycine cleavage system T protein (aminomethyltransferase): AMT (129635361).

## GPI-anchor biosynthesis, core oligosaccharide (module M00065, partly present)
1. 1-Phosphatidyl-D-myo-inositol <=> (GlcNAc)1 (Ino-P)1. UDP-N-acetyl-D-glucosamine + 1-Phosphatidyl-D-myo-inositol <=> UDP + G00143 (R05916, EC 2.4.1.198). Catalysed by phosphatidylinositol N-acetylglucosaminyltransferase subunit A: PIGA (129640265); phosphatidylinositol N-acetylglucosaminyltransferase subunit H: PIGH (129621700); phosphatidylinositol N-acetylglucosaminyltransferase subunit C: PIGC (129653024); phosphatidylinositol N-acetylglucosaminyltransferase subunit Q: PIGQ (129637318); dolichol phosphate-mannose biosynthesis regulatory protein: DPM2 (129623591); phosphatidylinositol N-acetylglucosaminyltransferase subunit Y: 129644040, PIGY (129657443).
2. (GlcNAc)1 (Ino-P)1 <=> (GlcN)1 (Ino-P)1. G00143 + H2O <=> G00144 + Acetate (R05917, EC 3.5.1.89). Catalysed by N-acetylglucosaminylphosphatidylinositol deacetylase: PIGL (129649224).
3. (GlcN)1 (Ino-P)1 <=> (GlcN)1 (Ino(acyl)-P)1. Reaction R05918.
4. (GlcN)1 (Ino(acyl)-P)1 <=> (GlcN)1 (Ino(acyl)-P)1 (Man)1. Dolichyl phosphate D-mannose + G00145 <=> Dolichyl phosphate + G00146 (R05919, EC 2.4.1.-). Catalysed by GPI mannosyltransferase 1 subunit M: PIGM (129654569); GPI mannosyltransferase 1 subunit X: PIGX (129644467).
5. (GlcN)1 (Ino(acyl)-P)1 (Man)1 <=> (GlcN)1 (Ino(acyl)-P)1 (Man)2. G00146 + Dolichyl phosphate D-mannose <=> G13128 + Dolichyl phosphate (R12350, EC 2.4.1.-). Catalysed by GPI mannosyltransferase 2: PIGV (129646989).
6. (GlcN)1 (Ino(acyl)-P)1 (Man)2 <=> (GlcN)1 (Ino(acyl)-P)1 (Man)2 (EtN)1 (P)1. G13128 + Phosphatidylethanolamine <=> G00148 + 1,2-Diacyl-sn-glycerol (R12351, EC 2.7.-.-). Catalysed by GPI ethanolamine phosphate transferase 1: PIGN (129636287).
7. (GlcN)1 (Ino(acyl)-P)1 (Man)2 (EtN)1 (P)1 <=> (GlcN)1 (Ino(acyl)-P)1 (Man)3 (EtN)1 (P)1. Dolichyl phosphate D-mannose + G00148 <=> Dolichyl phosphate + G00149 (R05922, EC 2.4.1.-). Catalysed by GPI mannosyltransferase 3: PIGB (129621438).
8. (GlcN)1 (Ino(acyl)-P)1 (Man)3 (EtN)1 (P)1 <=> (GlcN)1 (Ino(acyl)-P)1 (Man)3 (EtN)2 (P)2. Phosphatidylethanolamine + G00149 <=> 1,2-Diacyl-sn-glycerol + G13044 (R08107, EC 2.7.-.-). Catalysed by GPI ethanolamine phosphate transferase 2/3 subunit F: PIGF (129623017).
